Cardiolipin Biosynthesis CL(16:0/22:6(4Z,7Z,10Z,13Z,16Z,19Z)/18:2(9Z,12Z)/16:0) (SMP0092936, PW093957)

Organism: Rattus norvegicus
Category: Metabolite Pathway / Metabolic

Summary
Cardiolipin (CL) is an important component of the inner mitochondrial membrane where it constitutes about 20% of the total lipid composition. It is essential for the optimal function of numerous enzymes that are involved in mitochondrial energy metabolism (Wikipedia). Cardiolipin biosynthesis occurs mainly in the mitochondria, but there also exists an alternative synthesis route for CDP-diacylglycerol that takes place in the endoplasmic reticulum. This second route may supplement this pathway. All membrane-localized enzymes are coloured dark green in the image. First, dihydroxyacetone phosphate (or glycerone phosphate) from glycolysis is used by the cytosolic enzyme glycerol-3-phosphate dehydrogenase [NAD(+)] to synthesize sn-glycerol 3-phosphate. Second, the mitochondrial outer membrane enzyme glycerol-3-phosphate acyltransferase esterifies an acyl-group to the sn-1 position of sn-glycerol 3-phosphate to form 1-acyl-sn-glycerol 3-phosphate (lysophosphatidic acid or LPA). Third, the enzyme 1-acyl-sn-glycerol-3-phosphate acyltransferase converts LPA into phosphatidic acid (PA or 1,2-diacyl-sn-glycerol 3-phosphate) by esterifying an acyl-group to the sn-2 position of the glycerol backbone. PA is then transferred to the inner mitochondrial membrane to continue cardiolipin synthesis. Fourth, magnesium-dependent phosphatidate cytidylyltransferase catalyzes the conversion of PA into CDP-diacylglycerol. Fifth, CDP-diacylglycerol--glycerol-3-phosphate 3-phosphatidyltransferase synthesizes phosphatidylglycerophosphate (PGP). Sixth, phosphatidylglycerophosphatase and protein-tyrosine phosphatase dephosphorylates PGP to form phosphatidylglycerol (PG). Last, cardiolipin synthase catalyzes the synthesis of cardiolipin by transferring a phosphatidyl group from a second CDP-diacylglycerol to PG. It requires a divalent metal cation cofactor.

Reactions and transport
1. NADH + Dihydroxyacetone phosphate + Hydrogen Ion => NAD + Glycerol 3-phosphate; enzyme: Glycerol-3-phosphate dehydrogenase [NAD(+)], cytoplasmic (Gpd1l)
2. Palmityl-CoA + Glycerol 3-phosphate => Coenzyme A + LPA(16:0/0:0); enzyme: Glycerol-3-phosphate acyltransferase 2, mitochondrial (Gpat2)
3. Docosahexaenoyl-CoA + LPA(16:0/0:0) => Coenzyme A + PA(16:0/22:6(4Z,7Z,10Z,13Z,16Z,19Z)); enzyme: 1-acylglycerol-3-phosphate O-acyltransferase 1
4. Transport: PA(16:0/22:6(4Z,7Z,10Z,13Z,16Z,19Z)) [Mitochondrial Outer Membrane] => PA(16:0/22:6(4Z,7Z,10Z,13Z,16Z,19Z)) [Mitochondrial Inner Membrane]
5. Cytidine triphosphate + PA(16:0/22:6(4Z,7Z,10Z,13Z,16Z,19Z)) => CDP-DG(16:0/22:6(4Z,7Z,10Z,13Z,16Z,19Z)) + Pyrophosphate; enzyme: Phosphatidate cytidylyltransferase (Cds2); EC 2.7.7.41
6. CDP-DG(16:0/22:6(4Z,7Z,10Z,13Z,16Z,19Z)) + Glycerol 3-phosphate => Cytidine monophosphate + PGP(16:0/22:6(4Z,7Z,10Z,13Z,16Z,19Z)); enzyme: CDP-diacylglycerol--glycerol-3-phosphate 3-phosphatidyltransferase (Pgs1); EC 2.7.8.5
7. Water + PGP(16:0/22:6(4Z,7Z,10Z,13Z,16Z,19Z)) => PG(16:0/22:6(4Z,7Z,10Z,13Z,16Z,19Z)) + Phosphate; enzyme: Phosphatidylglycerophosphatase and protein-tyrosine phosphatase 1 (Ptpmt1)
8. CDP-DG(18:2(9Z,12Z)/16:0) + PG(16:0/22:6(4Z,7Z,10Z,13Z,16Z,19Z)) => CL(16:0/22:6(4Z,7Z,10Z,13Z,16Z,19Z)/18:2(9Z,12Z)/16:0) + Cytidine monophosphate; enzyme: Cardiolipin synthase (CMP-forming) (Crls1)

Linked pathways
Glycolysis via Dihydroxyacetone phosphate

Proteins
Phosphatidate cytidylyltransferase (Cds2, G3V8W2); Phosphatidylglycerophosphatase and protein-tyrosine phosphatase 1 (Ptpmt1, G3V7B6); CDP-diacylglycerol--glycerol-3-phosphate 3-phosphatidyltransferase (Pgs1, D4A5W8); Cardiolipin synthase (CMP-forming) (Crls1, Q5U2V5); Glycerol-3-phosphate dehydrogenase [NAD(+)] (Gpd1l, D3ZAP9); Glycerol-3-phosphate acyltransferase 2, mitochondrial (Gpat2, D3ZI76); 1-acylglycerol-3-phosphate O-acyltransferase 1

Metabolites
CDP-DG(16:0/22:6(4Z,7Z,10Z,13Z,16Z,19Z)); CDP-DG(18:2(9Z,12Z)/16:0); CL(16:0/22:6(4Z,7Z,10Z,13Z,16Z,19Z)/18:2(9Z,12Z)/16:0); Coenzyme A; Cytidine monophosphate; Cytidine triphosphate; Dihydroxyacetone phosphate; Docosahexaenoyl-CoA; Glycerol 3-phosphate; Hydrogen Ion; LPA(16:0/0:0); NAD; NADH; PA(16:0/22:6(4Z,7Z,10Z,13Z,16Z,19Z)); PG(16:0/22:6(4Z,7Z,10Z,13Z,16Z,19Z)); PGP(16:0/22:6(4Z,7Z,10Z,13Z,16Z,19Z)); Palmityl-CoA; Phosphate; Pyrophosphate; Water

References
PMID 15057822, PMID 22673903, PMID 15489334, PMID 15632090